4-nitrotoluene degradation I in an organism or community that the file does not name
Subsystem of bin1 (pavan-kumar-s/community_modelling), a genome-scale metabolic model of an organism or community that the file does not name. It holds 5 reactions and 24 genes.

1. Benzaldehyde:NAD+ oxidoreductase, EC 1.2.1.29
   H2O + NAD + Benzaldehyde <=> 2 H+ + NADH + Benzoate  (cytosol)
   Genes: NODE_1_898769_900193 or NODE_1_812523_814019 or NODE_1_904058_902646 or NODE_1_1200309_1198960 or NODE_11_68682_67147 or NODE_18_38505_39989 or NODE_18_48292_49734 or NODE_2_480574_482031 or NODE_2_64478_62970 or NODE_2_403450_401999 or NODE_3_333738_335219 or NODE_3_359912_358443 or NODE_3_53816_52359 or NODE_5_69322_67883 or NODE_5_43772_45154

2. Gentisate aldehyde:NAD+ oxidoreductase, EC 1.2.1.29
   H2O + NAD + Gentisate aldehyde <=> 2 H+ + NADH + Gentisate  (cytosol)
   Genes: NODE_1_812523_814019 or NODE_1_898769_900193 or NODE_1_904058_902646 or NODE_1_1200315_1198975 or NODE_11_68682_67147 or NODE_18_38505_39989 or NODE_18_48292_49734 or NODE_2_64478_62970 or NODE_2_403450_401999 or NODE_2_480556_482028 or NODE_3_333738_335219 or NODE_3_359912_358443 or NODE_3_53840_52395 or NODE_5_69322_67883 or NODE_5_43760_45118

3. 4-Hydroxyphenylacetaldehyde:NAD+ oxidoreductase, EC 1.2.1.5
   H2O + NAD + 4-Hydroxyphenylacetaldehyde <=> 2 H+ + NADH + 4-Hydroxyphenylacetate  (cytosol)
   Genes: NODE_1_812523_814019 or NODE_1_898769_900193 or NODE_1_904058_902646 or NODE_1_1200318_1198972 or NODE_11_68682_67147 or NODE_18_38505_39989 or NODE_18_48292_49737 or NODE_2_64478_62970 or NODE_2_403450_401999 or NODE_2_480556_482028 or NODE_3_359912_358443 or NODE_3_333738_335219 or NODE_3_53840_52395 or NODE_5_69322_67883 or NODE_5_43760_45118

4. 3,4-Dihydroxyphenylacetaldehyde:NAD+ oxidoreductase, EC 1.2.1.5
   H2O + NAD + Protocatechuatealdehyde <=> 2 H+ + NADH + Homoprotocatechuate  (cytosol)
   Genes: NODE_1_898769_900193 or NODE_1_812523_814019 or NODE_1_904058_902646 or NODE_1_1200318_1198972 or NODE_11_68682_67147 or NODE_18_38505_39989 or NODE_18_48292_49737 or NODE_2_64487_62970 or NODE_2_403450_401999 or NODE_2_480556_482028 or NODE_3_359912_358443 or NODE_3_53876_52401 or NODE_3_333738_335219 or NODE_5_69304_67850 or NODE_5_43760_45118

5. p-cumic aldehyde:NAD+ oxidoreductase, EC 1.2.1.29
   H2O + NAD + Cuminaldehyde <=> 2 H+ + NADH + p-Cumate  (cytosol)
   Genes: NODE_1_812523_814019 or NODE_1_898769_900193 or NODE_1_904058_902646 or NODE_1_1200315_1198975 or NODE_11_68682_67147 or NODE_18_38505_39989 or NODE_18_48292_49734 or NODE_2_64478_62970 or NODE_2_403450_401999 or NODE_2_480556_482028 or NODE_3_333738_335219 or NODE_3_359912_358443 or NODE_3_53840_52395 or NODE_5_69322_67883 or NODE_5_43760_45118